UTP and CTP de novo biosynthesis in an organism or community that the file does not name
Subsystem of B_wexlerae (DriesClose/Validation-PaRMMoSaHN), a genome-scale metabolic model of an organism or community that the file does not name. It holds 17 reactions and 4 genes.

1. ATP:2'-deoxy-5-hydroxymethylcytidine-5'-diphosphate phosphotransferase (rxn00107_c0), EC 2.7.4.6
   ATP + 2'-Deoxy-5-hydroxymethylcytidine-5'-diphosphate <-> ADP + 2'-Deoxy-5-hydroxymethylcytidine-5'-triphosphate  (cytosol)
   Genes: KMAKEL_14685

2. ATP:UDP phosphotransferase (rxn00117_c0), EC 2.7.4.6
   ATP + UDP <-> ADP + UTP  (cytosol)
   Genes: KMAKEL_14685

3. UTP:ammonia ligase(ADP-forming) (rxn00410_c0), EC 6.3.4.2
   NH3 + ATP + UTP -> Phosphate + 2 H+ + ADP + CTP  (cytosol)
   Genes: KMAKEL_01175

4. ATP:CDP phosphotransferase (rxn00409_c0), EC 2.7.4.6
   ATP + CDP <-> ADP + CTP  (cytosol)
   Genes: KMAKEL_14685

5. UTP:L-glutamine amido-ligase (ADP-forming) (rxn00412_c0), EC 6.3.4.2
   H2O + ATP + L-Glutamine + UTP -> Phosphate + 2 H+ + ADP + L-Glutamate + CTP  (cytosol)
   Genes: KMAKEL_01175

6. ATP:UMP phosphotransferase (rxn00119_c0), EC 2.7.4.22, 2.7.4.14, 2.7.4.5
   H+ + ATP + UMP <-> ADP + UDP  (cytosol)
   Genes: KMAKEL_01740

7. ATP:GDP phosphotransferase (rxn00237_c0), EC 2.7.4.6
   ATP + GDP <-> ADP + GTP  (cytosol)
   Genes: KMAKEL_14685

8. ATP:nucleoside-diphosphate phosphotransferase (rxn00238_c0), EC 2.7.4.6
   ATP + NDP <-> ADP + NTP  (cytosol)
   Genes: KMAKEL_14685

9. ATP:CMP phosphotransferase (rxn00364_c0), EC 2.7.4.22, 2.7.4.14, 2.7.4.5
   H+ + ATP + CMP -> ADP + CDP  (cytosol)
   Genes: KMAKEL_01740 or KMAKEL_21515

10. ATP:IDP phosphotransferase (rxn00515_c0), EC 2.7.4.6
   ATP + IDP <-> ADP + ITP  (cytosol)
   Genes: KMAKEL_14685

11. ATP:dADP phosphotransferase (rxn00839_c0), EC 2.7.4.6
   ATP + dADP <-> ADP + dATP  (cytosol)
   Genes: KMAKEL_14685

12. ATP:dCMP phosphotransferase (rxn01219_c0), EC 2.7.4.22, 2.7.4.14, 2.7.4.5
   H+ + ATP + dCMP <-> ADP + dCDP  (cytosol)
   Genes: KMAKEL_01740 or KMAKEL_21515

13. ATP:dCDP phosphotransferase (rxn01673_c0), EC 2.7.4.6
   ATP + dCDP <-> ADP + dCTP  (cytosol)
   Genes: KMAKEL_14685

14. ATP:dGDP phosphotransferase (rxn01353_c0), EC 2.7.4.6
   ATP + dGDP <-> ADP + dGTP  (cytosol)
   Genes: KMAKEL_14685

15. ATP:dTDP phosphotransferase (rxn01512_c0), EC 2.7.4.6
   ATP + dTDP <-> ADP + TTP  (cytosol)
   Genes: KMAKEL_14685

16. ATP:dUDP phosphotransferase (rxn01678_c0), EC 2.7.4.6
   ATP + dUDP <-> ADP + dUTP  (cytosol)
   Genes: KMAKEL_14685

17. ATP:dIDP phosphotransferase (rxn02517_c0), EC 2.7.4.6
   ATP + dIDP <-> ADP + dITP  (cytosol)
   Genes: KMAKEL_14685

Genes: KMAKEL_14685, KMAKEL_01740, KMAKEL_21515, KMAKEL_01175